Phenylpropanoid biosynthesis in Pseudomonas aeruginosa 213BR
Subsystem of AGORA2 Pseudomonas aeruginosa 213BR, a genome-scale metabolic model of Pseudomonas aeruginosa 213BR, version 2.01. It holds 4 reactions and 2 genes.
Reactions are grouped by the subsystem they have in other AGORA2 strains.

- Coniferaldehyde + H2O + NADP+ <=> Ferulate + 2 H+ + NADPH in the cytoplasm. Coniferyl aldehyde:NADP oxidoreductase, encoded by WP_003095001.1 or IAK_RS0126665.
- Coniferaldehyde + H2O + NAD+ <=> Ferulate + 2 H+ + NADH in the cytoplasm. Coniferyl aldehyde:NAD oxidoreductase, encoded by IAK_RS0126665 or WP_003095001.1.
- H2O + NADP+ + Sinapaldehyde <=> 2 H+ + NADPH + Sinapate in the cytoplasm. sinapoyl aldehyde:NADP oxidoreductase, encoded by WP_003095001.1 or IAK_RS0126665.
- H2O + NAD+ + Sinapaldehyde <=> 2 H+ + NADH + Sinapate in the cytoplasm. sinapoyl aldehyde:NAD oxidoreductase, encoded by IAK_RS0126665 or WP_003095001.1.